AGORA2 Streptococcus oralis SK10: Propanoate metabolism
Organism: Streptococcus oralis SK10
8 reactions and 12 genes.

reaction | equation | compartment | EC | gene rule | PMID
2HBO: 2-Hydroxybutyrate:NAD+ Oxidoreductase | 2-Hydroxybutyrate + NAD+ <-> 2-Oxobutanoate + H+ + NADH | cytosol | 1.1.1.27 | WP_000204722.1 or HMPREF1113_RS10450 | -
OBTFL: 2-Oxobutanoate formate lyase | 2-Oxobutanoate + CoA -> Formate + Propanoyl-CoA | cytosol | 2.3.1.54 | HMPREF1113_RS04690 | -
PTA2: Phosphate acetyltransferase | phosphate + Propanoyl-CoA -> CoA + Propanoyl phosphate | cytosol | 2.3.1.8 | HMPREF1113_RS09860 or WP_000451583.1 | -
PPAKr: Propionate kinase | ADP + Propanoyl phosphate <-> ATP + Propionate | cytosol | 2.7.2.1 | HMPREF1113_RS11060 or WP_000167790.1 | -
PYRCT: S 2 Methyl 3 oxopropanoyl CoA pyruvate carboxyltransferase | (S)-methylmalonyl-CoA(5-) + Pyruvate <-> Oxaloacetate + Propanoyl-CoA | cytosol | - | HMPREF1113_RS08690 or WP_001293818.1 | -
MALCOAPYRCT: Malonyl CoA pyruvate carboxytransferase | Malonyl-CoA + Pyruvate <-> Acetyl-CoA + Oxaloacetate | cytosol | - | HMPREF1113_RS08690 or WP_001293818.1 | -
BFAPT: ATP:branched-chain-fatty-acid 1-phosphotransferase | ATP + H+ + Isobutyrate, 2-Methylpropanoate <-> 2-Methylpropanoyl phosphate + ADP | cytosol | - | WP_000869634.1 | -
MMSAD5: 3-Oxopropanoate:NADP+ oxidoreductase (decarboxylating, CoA-acetylating) | CoA + 3-oxopropanoate + NADP+ <-> H+ + Malonyl-CoA + NADPH | cytosol | - | HMPREF1113_RS05740 or WP_000542494.1 | -